Methane metabolism in Bacillus cereus BMG1 7
Subsystem of AGORA2 Bacillus cereus BMG1 7, a genome-scale metabolic model of Bacillus cereus BMG1 7, version 2.01. It holds 4 reactions and 4 genes.

1. alpha,beta-Dihydroxyethyl-TPP:formaldehyde glycolaldehydetransferase
   alpha,beta-Dihydroxyethyl-ThDP + formaldehyde ⇌ glycerone + proton + Thiamine diphosphate  (cytosol)
   Genes: WP_000366454.1

2. D-Xylulose-5-phosphate:formaldehyde glycolaldehydetransferase
   formaldehyde + D-xylulose 5-phosphate(2-) ⇌ glycerone + Glyceraldehyde 3-phosphate  (cytosol)
   Genes: WP_000366454.1

3. 5,10-Methylenetetrahydromethanopterin: NADP+ Oxidoreductase
   5,10-Methylenetetrahydromethanopterin + Nicotinamide adenine dinucleotide phosphate ⇌ 5,10-Methenyl-5,6,7,8-tetrahydromethanopterin + Nicotinamide adenine dinucleotide phosphate - reduced  (cytosol)
   Genes: WP_000259555.1

4. S-(hydroxymethyl)glutathione:NADP+ oxidoreductase, EC 1.1.1.284
   S-(hydroxymethyl)glutathione(1-) + Nicotinamide adenine dinucleotide phosphate ⇌ S-formylglutathionate(1-) + proton + Nicotinamide adenine dinucleotide phosphate - reduced  (cytosol)
   Genes: WP_000649091.1 or IES_RS23115